Ubiquinone and other terpenoid-quinone biosynthesis in Salmonella enterica subsp enterica serovar Javiana str GA MM04042433
Subsystem of AGORA2 Salmonella enterica subsp enterica serovar Javiana str GA MM04042433, a genome-scale metabolic model of Salmonella enterica subsp enterica serovar Javiana str GA MM04042433, version 2.01. It holds 22 reactions and 21 genes.

1. oxidoreductase, EC 1.14.13.-
   2-Octaprenyl-3-methyl-6-methoxy-1,4-benzoquinone + Nicotinamide adenine dinucleotide phosphate - reduced + O2 => Water + Nicotinamide adenine dinucleotide phosphate + 2-Octaprenyl-3-methyl-5-hydroxy-6-methoxy-1,4-benzoquinone  (cytosol)
   Genes: SEEJ0720_RS32255 or WP_000184627.1
   MetaNetX MNXR60025

2. 3-demethylubiquinone-9 3-o-methyltransferase, EC 2.1.1.64
   S-Adenosyl-L-methionine + 2-Octaprenyl-3-methyl-5-hydroxy-6-methoxy-1,4-benzoquinone <=> S-Adenosyl-L-homocysteine + Ubiquinone-8  (cytosol)
   Genes: SEEJ0720_RS26780
   MetaNetX MNXR85363

3. Chorismate pyruvate lyase, EC 4.1.3.40
   chorismate => 4-hydroxybenzoate + Pyruvate  (cytosol)
   Genes: WP_000019217.1 or SEEJ0720_RS43995
   MetaNetX MNXR1161

4. Hydroxybenzoate octaprenyltransferase, EC 2.5.1.39
   4-hydroxybenzoate + all-trans-Octaprenyl diphosphate => 3-Octaprenyl-4-hydroxybenzoate + Diphosphate  (cytosol)
   Genes: SEEJ0720_RS44000
   MetaNetX MNXR55621

5. Octaprenyl-hydroxybenzoate decarboxylase, EC 4.1.1.-
   3-Octaprenyl-4-hydroxybenzoate + proton => 2-Octaprenylphenol + Carbon dioxide  (cytosol)
   Genes: SEEJ0720_RS37540 or SEEJ0720_RS25140 or SEEJ0720_RS39865
   MetaNetX MNXR3978

6. R04987, EC 1.14.13.-
   2-Octaprenylphenol + proton + Nicotinamide adenine dinucleotide phosphate - reduced + O2 => 2-Octaprenyl-6-hydroxyphenol + Water + Nicotinamide adenine dinucleotide phosphate  (cytosol)
   Genes: SEEJ0720_RS37510
   MetaNetX MNXR15867

7. 2-octaprenyl-6-hydroxyphenol methylase, EC 2.1.1.222, 2.1.1.64
   2-Octaprenyl-6-hydroxyphenol + S-Adenosyl-L-methionine => 2-Octaprenyl-6-methoxyphenol + S-Adenosyl-L-homocysteine + proton  (cytosol)
   Genes: SEEJ0720_RS26780
   MetaNetX MNXR3953

8. 2-octaprenyl-6-methoxyphenol hydroxylase, EC 1.14.13.-
   2-Octaprenyl-6-methoxyphenol + O2 => 2-Octaprenyl-6-methoxy-1,4-benzoquinone + Water  (cytosol)
   Genes: SEEJ0720_RS31045
   MetaNetX MNXR80794

9. 2-octaprenyl-6-methoxyphenol hydroxylase (anaerobic), EC 1.14.13.-
   2-Octaprenyl-6-methoxyphenol + 2 ATP + 3 Water + Nicotinamide adenine dinucleotide => 2-Octaprenyl-6-methoxy-1,4-benzoquinol + 2 ADP + 3 proton + Nicotinamide adenine dinucleotide - reduced + 2 hydrogenphosphate  (cytosol)

10. 2-Octaprenyl-6-methoxy-benzoquinol methylase, EC 2.1.1.201
   2-Octaprenyl-6-methoxy-1,4-benzoquinol + S-Adenosyl-L-methionine => 2-Octaprenyl-3-methyl-6-methoxy- 1,4-benzoquinol + S-Adenosyl-L-homocysteine + proton  (cytosol)
   MetaNetX MNXR69584

11. 2-Octaprenyl-3-methyl-6-methoxy-1,4-benzoquinol hydroxylase (anaerobic), EC 1.14.13.-
   2-Octaprenyl-3-methyl-6-methoxy- 1,4-benzoquinol + 2 ATP + 3 Water + Nicotinamide adenine dinucleotide => 2-Octaprenyl-3-methyl-5-hydroxy-6-methoxy-1,4-benzoquinol + 2 ADP + 3 proton + Nicotinamide adenine dinucleotide - reduced + 2 hydrogenphosphate  (cytosol)
   MetaNetX MNXR69587

12. 3-Dimethylubiquinonol 3-methyltransferase, EC 2.1.1.64
   2-Octaprenyl-3-methyl-5-hydroxy-6-methoxy-1,4-benzoquinol + S-Adenosyl-L-methionine => S-Adenosyl-L-homocysteine + proton + Ubiquinol-8  (cytosol)
   MetaNetX MNXR1632

13. 2-Octaprenylphenol hydroxylase (anaerobic)
   2-Octaprenylphenol + 2 ATP + 3 Water + Nicotinamide adenine dinucleotide => 2-Octaprenyl-6-hydroxyphenol + 2 ADP + 3 proton + Nicotinamide adenine dinucleotide - reduced + 2 hydrogenphosphate  (cytosol)
   MetaNetX MNXR3981

14. isochorismate synthase, EC 5.4.99.6
   chorismate <=> Isochorismate  (cytosol)
   Genes: SEEJ0720_RS26635 or SEEJ0720_RS31910 or SEEJ0720_RS26635 or SEEJ0720_RS26635
   MetaNetX MNXR3070

15. 2-succinyl-5-enolpyruvyl-6-hydroxy-3-cyclohexene-1-carboxylic-acid synthase, EC 2.2.1.9
   2-Oxoglutarate + proton + Isochorismate => 2-Succinyl-5-enolpyruvyl-6-hydroxy-3-cyclohexene-1-carboxylate + Carbon dioxide  (cytosol)
   Genes: SEEJ0720_RS26640
   MetaNetX MNXR57284

16. 2-succinyl-6-hydroxy-2,4-cyclohexadiene-1-carboxylate synthase, EC 4.2.99.20
   2-Succinyl-5-enolpyruvyl-6-hydroxy-3-cyclohexene-1-carboxylate => 2-Succinyl-6-hydroxy-2,4-cyclohexadiene-1-carboxylate + Pyruvate  (cytosol)
   Genes: WP_000979145.1 or SEEJ0720_RS26645
   MetaNetX MNXR57288

17. O-succinylbenzoate-CoA synthase, EC 4.2.1.-
   2-Succinyl-6-hydroxy-2,4-cyclohexadiene-1-carboxylate => Water + o-Succinylbenzoate  (cytosol)
   Genes: SEEJ0720_RS26655 or WP_001255556.1
   MetaNetX MNXR4945

18. o-succinylbenzoate-CoA ligase, EC 6.2.1.26
   ATP + Coenzyme A + o-Succinylbenzoate => AMP + Diphosphate + O-Succinylbenzoyl-CoA  (cytosol)
   Genes: SEEJ0720_RS26660
   MetaNetX MNXR4944

19. 1,4-dihydroxy-2-naphthoyl-CoA synthase
   proton + O-Succinylbenzoyl-CoA => 1,4-Dihydroxy-2-naphthoyl-CoA + Water  (cytosol)
   Genes: SEEJ0720_RS26650 or SEEJ0720_RS31355

20. naphthoate synthase, EC 4.1.3.36
   O-Succinylbenzoyl-CoA => Coenzyme A + 1,4-Dihydroxy-2-naphthoate  (cytosol)
   Genes: SEEJ0720_RS26650 or SEEJ0720_RS31355
   MetaNetX MNXR3857

21. 1,4-dihydroxy-2-naphthoate octaprenyltransferase, EC 2.5.1.74
   1,4-Dihydroxy-2-naphthoate + proton + all-trans-Octaprenyl diphosphate => 2-Demethylmenaquinol 8 + Carbon dioxide + Diphosphate  (cytosol)
   MetaNetX MNXR55224

22. S-adenosylmethione:2-demthylmenaquinole methyltransferase (menaquinone 8), EC 2.1.1.163
   2-Demethylmenaquinol 8 + S-Adenosyl-L-methionine => S-Adenosyl-L-homocysteine + proton + Menaquinol 8  (cytosol)
   MetaNetX MNXR710

Genes: SEEJ0720_RS32255, WP_000184627.1, SEEJ0720_RS31045, WP_000019217.1, SEEJ0720_RS43995, SEEJ0720_RS26650, SEEJ0720_RS31355, SEEJ0720_RS26780, SEEJ0720_RS44000, SEEJ0720_RS26635, SEEJ0720_RS31910, SEEJ0720_RS37510, SEEJ0720_RS37540, SEEJ0720_RS25140, SEEJ0720_RS39865, SEEJ0720_RS26640, WP_000979145.1, SEEJ0720_RS26645, SEEJ0720_RS26660, SEEJ0720_RS26655, WP_001255556.1